KBase model GCF_000271665.2: Histidine metabolism
Organism: Pelosinus fermentans JBW45
16 reactions and 16 genes.
The model file names no subsystems; reactions are grouped by the subsystem or pathway that their identifiers have in BiGG, VMH, KEGG or MetaCyc, so a group may be only a fragment of its pathway.

1. 5-Amino-2-oxopentanoate:2-oxoglutarate aminotransferase (rxn02320_c0), EC 2.6.1.9
   2-Oxoglutarate + L-histidinol-phosphate <-> L-Glutamate + imidazole acetol-phosphate  (cytosol)
   Genes: JBW_RS14435

2. N-Formimino-L-glutamate formiminohydrolase (rxn01639_c0), EC 3.5.3.8
   L-Glutamate + Formamide -> H2O + N-Formimino-L-glutamate  (cytosol)
   Genes: JBW_RS13185

3. 5-Formiminotetrahydrofolate:L-glutamate N-formiminotransferase (rxn01641_c0), EC 2.1.2.5
   L-Glutamate + 5-Formiminotetrahydrofolate <-> Tetrahydrofolate + N-Formimino-L-glutamate  (cytosol)
   Genes: JBW_RS13170

4. 1-(5-phospho-D-ribosyl)-ATP:diphosphate phospho-alpha-D-ribosyl-transferase (rxn00789_c0), EC 2.4.2.17
   ATP + PRPP -> PPi + H+ + Phosphoribosyl-ATP  (cytosol)
   Genes: JBW_RS14445 or JBW_RS14460

5. Phosphoribosyl-ATP pyrophosphohydrolase (rxn02834_c0), EC 3.6.1.31
   H2O + Phosphoribosyl-ATP -> PPi + 2 H+ + Phosphoribosyl-AMP  (cytosol)
   Genes: JBW_RS14410

6. 1-(5-phospho-D-ribosyl)-AMP 1,6-hydrolase (rxn02835_c0), EC 3.5.4.19
   H2O + Phosphoribosyl-AMP <-> phosphoribosylformiminoaicar-phosphate  (cytosol)
   Genes: JBW_RS14410

7. N-(5'-Phospho-D-ribosylformimino)-5-amino-1- (5''-phospho-D-ribosyl)-4-imidazolecarboxamide ketol-isomerase (rxn03175_c0), EC 5.3.1.16
   H+ + phosphoribosylformiminoaicar-phosphate <-> phosphoribulosylformimino-AICAR-phosphate  (cytosol)
   Genes: JBW_RS14420

8. Imidazole-glycerol-3-phosphate synthase (rxn03135_c0), EC 2.4.2.-, 4.1.3.-, 4.3.2.10
   L-Glutamine + phosphoribulosylformimino-AICAR-phosphate -> L-Glutamate + 2 H+ + D-erythro-imidazol-glycerol-phosphate + AICAR  (cytosol)
   Genes: JBW_RS14425 and JBW_RS14415

9. D-erythro-1-(Imidazol-4-yl)glycerol 3-phosphate hydro-lyase (rxn02473_c0), EC 4.2.1.19
   D-erythro-imidazol-glycerol-phosphate -> H2O + imidazole acetol-phosphate  (cytosol)
   Genes: JBW_RS14430

10. L-Histidinol-phosphate phosphohydrolase (rxn02160_c0), EC 3.1.3.15
   H2O + L-histidinol-phosphate -> Phosphate + L-Histidinol  (cytosol)
   Genes: JBW_RS14490

11. L-Histidinol:NAD+ oxidoreductase (rxn02159_c0), EC 1.1.1.23
   NAD + L-Histidinol <-> NADH + H+ + L-Histidinal  (cytosol)
   Genes: JBW_RS14440

12. L-Histidinal:NAD+ oxidoreductase (rxn00863_c0), EC 1.1.1.23
   H2O + NAD + L-Histidinal -> NADH + 2 H+ + L-Histidine  (cytosol)
   Genes: JBW_RS14440

13. L-histidine ammonia-lyase (urocanate-forming) (rxn00867_c0), EC 4.3.1.3
   L-Histidine -> NH3 + Urocanate  (cytosol)
   Genes: JBW_RS13155

14. 4,5-Dihydro-4-oxo-5-imidazolepropanoate hydro-lyase (rxn02085_c0), EC 4.2.1.49
   H+ + 4-Imidazolone-5-propanoate <-> H2O + Urocanate  (cytosol)
   Genes: JBW_RS13180

15. 4-imidazolone-5-propanoate amidohydrolase (rxn01642_c0), EC 3.5.2.7
   H2O + H+ + 4-Imidazolone-5-propanoate -> N-Formimino-L-glutamate  (cytosol)
   Genes: JBW_RS13175

16. Imidazole acetaldehyde:NAD+ oxidoreductase (rxn02853_c0), EC 1.2.1.3
   H2O + NAD + Imidazole acetaldehyde -> NADH + 2 H+ + 4-Imidazoleacetate  (cytosol)
   Genes: JBW_RS22410